47678.1147 (emmamglass/PATHGENN): Lipoic acid metabolism
Organism: Bacteroides caccae
3 reactions and 4 genes.
The model file names no subsystems; reactions are grouped by the subsystem or pathway that their identifiers have in BiGG, VMH, KEGG or MetaCyc, so a group may be only a fragment of its pathway.
The model names genes by KEGG entries, such as bcac:CGC64_11715. These are probably homologs, not this organism's own genes.

reaction | equation | compartment | EC | gene rule | PMID
rxn07580_c: octanoyl-[acp]:protein N6-octanoyltransferase | Apoprotein + Octanoyl-ACP <=> Protein N6-(octanoyl)lysine + H+ + ACP | cytosol | 2.3.1.181 | bcac:CGC64_11715 or bdo:EL88_08185 or pah:Poras_1205 | -
rxn15699_c: ATP:lipoate adenylyltransferase | (R)-Lipoic acid + ATP => PPi + Lipoyl-AMP | cytosol | 2.7.7.63 | bcac:CGC64_10210 | -
rxn07585_c: rxn07585 | Lipoyl-AMP + Apoprotein <=> AMP + 2 H+ + Protein N6-(lipoyl)lysine | cytosol | 2.7.7.63 | bcac:CGC64_10210 | -